# Gluconeogenesis from L-Malic Acid (PW410810)

Organism: Pseudomonas nitroreducens HBP1
Category: Metabolic
Propagated by homology from PW000819

## Description
Gluconeogenesis from L-malic acid starts from the introduction of L-malic acid into cytoplasm either through a C4 dicarboxylate / orotate:H+ symporter or a dicarboxylate transporter (succinic acid antiporter). L-malic acid is then metabolized through 3 possible ways: NAD driven malate dehydrogenase resulting in oxalacetic acid, NADP driven malate dehydrogenase B resulting pyruvic acid or malate dehydrogenase, NAD-requiring resulting in pyruvic acid. Oxalacetic acid is processed by phosphoenolpyruvate carboxykinase (ATP driven) while pyruvic acid is processed by phosphoenolpyruvate synthetase resulting in phosphoenolpyruvic acid. This compound is dehydrated by enolase resulting in an 2-phosphoglyceric acid which is then isomerized by 2,3-bisphosphoglycerate-independent phosphoglycerate mutase resulting in a 3-phosphoglyceric acid which is phosphorylated by an ATP driven phosphoglycerate kinase resulting in a glyceric acid 1,3-biphosphate. This compound undergoes an NADH driven glyceraldehyde 3-phosphate dehydrogenase reaction resulting in a D-Glyceraldehyde 3-phosphate which is first isomerized into dihydroxyacetone phosphate through an triosephosphate isomerase. D-glyceraldehyde 3-phosphate and Dihydroxyacetone phosphate react through a fructose biphosphate aldolase protein complex resulting in a fructose 1,6-biphosphate. Fructose 1,6-biphosphateis is metabolized by a fructose-1,6-bisphosphatase resulting in a Beta-D-fructofuranose 6-phosphate which is then isomerized into a Beta-D-glucose 6-phosphate through a glucose-6-phosphate isomerase.